Porphyrin and chlorophyll metabolism in Shewanella baltica
Subsystem of Shewanella_baltica_S5_bc05__testmultiplegenomes_RAST_fbamodel_SEED_model (TheMEMOLab/SalmonMicrobialGenomeAtlas_SMGA), a genome-scale metabolic model of Shewanella baltica. It holds 25 reactions and 22 genes.
The model file names no subsystems; reactions are grouped by the subsystem or pathway that their identifiers have in BiGG, VMH, KEGG or MetaCyc, so a group may be only a fragment of its pathway.

- 4 H+ + UroporphyrinogenI → 4 CO2 + CoproporphyrinogenI in the cytosol_0. Uroporphyrinogen I carboxy-lyase (EC 4.1.1.37), encoded by Shewanella_baltica_S5_bc05__testmultiplegenomes.RAST.CDS.439.
- ATP + H+ + Cob(I)yrinate diamide → Triphosphate + Adenosyl cobyrinate diamide in the cytosol_0. ATP:cob(I)yrinic acid-a,c-diamide Cobeta-adenosyltransferase (EC 2.5.1.17), encoded by Shewanella_baltica_S5_bc05__testmultiplegenomes.RAST.CDS.3518.
- 4 H2O + 4 ATP + 4 L-Glutamine + Adenosyl cobyrinate diamide → 4 ADP + 4 Phosphate + 4 L-Glutamate + 4 H+ + Adenosylcobyric acid in the cytosol_0. adenosylcobyric acid synthase (glutamine-hydrolysing) (EC 6.3.5.10), encoded by Shewanella_baltica_S5_bc05__testmultiplegenomes.RAST.CDS.3519.
- ATP + (R)-1-Aminopropan-2-yl phosphate + Adenosylcobyric acid → ADP + Phosphate + H+ + Adenosyl cobinamide phosphate in the cytosol_0. adenosylcobyric acid:(R)-1-aminopropan-2-yl phosphate ligase (EC 6.3.1.10), encoded by Shewanella_baltica_S5_bc05__testmultiplegenomes.RAST.CDS.1211.
- GTP + Adenosyl cobinamide phosphate → PPi + H+ + Adenosylcobinamide-GDP in the cytosol_0. Adenosyl cobinamide phosphate guanyltransferase (EC 2.7.7.62), encoded by Shewanella_baltica_S5_bc05__testmultiplegenomes.RAST.CDS.3520.
- alpha-Ribazole + Adenosylcobinamide-GDP ⇌ H+ + GMP + Calomide in the cytosol_0. Adenosylcobalamin 5'-phosphate synthase (EC 2.7.8.26), encoded by Shewanella_baltica_S5_bc05__testmultiplegenomes.RAST.CDS.3521.
- ATP + 1-Aminopropan-2-ol + Adenosylcobyric acid → ADP + Phosphate + H+ + Adenosyl cobinamide in the cytosol_0. adenosylcobyric acid:(R)-1-aminopropan-2-ol ligase (ADP-forming) (EC 6.3.1.10), encoded by Shewanella_baltica_S5_bc05__testmultiplegenomes.RAST.CDS.1211.
- ATP + Adenosyl cobinamide → ADP + H+ + Adenosyl cobinamide phosphate in the cytosol_0. Adenosyl cobinamide kinase (EC 2.7.1.156), encoded by Shewanella_baltica_S5_bc05__testmultiplegenomes.RAST.CDS.3520.
- GTP + Adenosyl cobinamide → GDP + H+ + Adenosyl cobinamide phosphate in the cytosol_0. rxn04413 (EC 2.7.1.156), encoded by Shewanella_baltica_S5_bc05__testmultiplegenomes.RAST.CDS.3520.
- 2 5-Aminolevulinate → 2 H2O + H+ + Porphobilinogen in the cytosol_0. 5 aminolevulinate hydro lyase adding 5 aminolevulinate and cyclizing porphobilinogen forming (EC 4.2.1.24), encoded by Shewanella_baltica_S5_bc05__testmultiplegenomes.RAST.CDS.1962 or Shewanella_baltica_S5_bc05__testmultiplegenomes.RAST.CDS.4199.
- H2O + 4 Porphobilinogen → 4 NH3 + Hydroxymethylbilane in the cytosol_0. porphobilinogen 4 2 carboxyethyl 3 carboxymethylpyrrol 2 ylmethyltransferase hydrolysing (EC 2.5.1.61, 4.3.1.8), encoded by Shewanella_baltica_S5_bc05__testmultiplegenomes.RAST.CDS.380.
- Hydroxymethylbilane ⇌ H2O + UroporphyrinogenIII in the cytosol_0. Hydroxymethylbilane hydro-lyase(cyclizing) (EC 4.2.1.75), encoded by Shewanella_baltica_S5_bc05__testmultiplegenomes.RAST.CDS.379.
- 4 H+ + UroporphyrinogenIII → 4 CO2 + CoproporphyrinogenIII in the cytosol_0. Uroporphyrinogen-III carboxy-lyase (EC 4.1.1.37), encoded by Shewanella_baltica_S5_bc05__testmultiplegenomes.RAST.CDS.439.
- 2 S-Adenosyl-L-methionine + CoproporphyrinogenIII → 2 CO2 + 2 L-Methionine + ProtoporphyrinogenIX + 2 5'-Deoxyadenosine in the cytosol_0. coproporphyrinogen III S adenosyl L methionine oxidoreductasedecarboxylating (EC 1.3.98.3, 1.3.99.22), encoded by Shewanella_baltica_S5_bc05__testmultiplegenomes.RAST.CDS.4682.
- O2 + 2 H+ + CoproporphyrinogenIII → 2 H2O + 2 CO2 + ProtoporphyrinogenIX in the cytosol_0. Coproporphyrinogen:oxygen oxidoreductase(decarboxylating) (EC 1.3.3.3), encoded by Shewanella_baltica_S5_bc05__testmultiplegenomes.RAST.CDS.36.
- NAD + Precorrin 2 ⇌ NADH + 2 H+ + Sirohydrochlorin in the cytosol_0. S-Adenosyl-L-methionine:uroporphyrin-III C-methyltransferase (EC 1.3.1.76), encoded by Shewanella_baltica_S5_bc05__testmultiplegenomes.RAST.CDS.2879.
- 2 H+ + Siroheme ⇌ Sirohydrochlorin + Fe2+ in the cytosol_0. S-Adenosyl-L-methionine:uroporphyrin-III C-methyltransferase (EC 4.99.1.4), encoded by Shewanella_baltica_S5_bc05__testmultiplegenomes.RAST.CDS.2879.
- Protoporphyrin + Fe2+ ⇌ Heme + 2 H+ in the cytosol_0. protoheme ferro lyase protoporphyrin forming (EC 4.99.1.1), encoded by Shewanella_baltica_S5_bc05__testmultiplegenomes.RAST.CDS.1359 or Shewanella_baltica_S5_bc05__testmultiplegenomes.RAST.CDS.2644.
- H2O + Heme + Farnesyldiphosphate → PPi + H+ + hemeO in the cytosol_0. protoheme IX farnesyltransferase (EC 2.5.1.-), encoded by Shewanella_baltica_S5_bc05__testmultiplegenomes.RAST.CDS.4518 or Shewanella_baltica_S5_bc05__testmultiplegenomes.RAST.CDS.4560.
- O2 + 4 H+ + 4 Fe2+ → 2 H2O + 4 fe3 in the cytosol_0. Fe(II):oxygen oxidoreductase (EC 1.16.3.1), encoded by Shewanella_baltica_S5_bc05__testmultiplegenomes.RAST.CDS.960 or Shewanella_baltica_S5_bc05__testmultiplegenomes.RAST.CDS.961.
- 5-Aminolevulinate ⇌ L-Glutamate1-semialdehyde in the cytosol_0. (S)-4-Amino-5-oxopentanoate 4,5-aminomutase (EC 5.4.3.8), encoded by Shewanella_baltica_S5_bc05__testmultiplegenomes.RAST.CDS.3280.
- ATP + H+ + Cobinamide → Triphosphate + Adenosyl cobinamide in the cytosol_0. ATP:cobinamide Cobeta-adenosyltransferase (EC 2.5.1.17), encoded by Shewanella_baltica_S5_bc05__testmultiplegenomes.RAST.CDS.3518 or Shewanella_baltica_S5_bc05__testmultiplegenomes.RAST.CDS.3518.
- ATP + Cbl → Calomide + Triphosphate in the cytosol_0. ATP:cob(I)alamin Co-beta-adenosyltransferase (EC 2.5.1.17), encoded by Shewanella_baltica_S5_bc05__testmultiplegenomes.RAST.CDS.3518.
- Nicotinate ribonucleotide + Dimethylbenzimidazole ⇌ H+ + Niacin + alpha-Ribazole 5'-phosphate in the cytosol_0. Nicotinate nucleotide dimethylbenzimidazole phospho D ribosyltransferase (EC 2.4.2.21), encoded by Shewanella_baltica_S5_bc05__testmultiplegenomes.RAST.CDS.3522.
- H2O + alpha-Ribazole 5'-phosphate → Phosphate + alpha-Ribazole in the cytosol_0. alpha-ribazole 5-phosphate phosphatase (EC 3.1.3.73), encoded by Shewanella_baltica_S5_bc05__testmultiplegenomes.RAST.CDS.3525.